Retinol metabolism in Serratia marcescens WW4
Subsystem of Path2Models BMID000000142269, a genome-scale metabolic model of Serratia marcescens WW4. It holds 2 reactions and 3 genes.
The model assigns no subsystems; reactions are grouped by the KEGG pathway of their KEGG reaction, so a group may be only a fragment of its pathway. Arrows are two-way because the pipeline did not curate directions.

- H(+) + NADH(2-) + retinal <-> all-trans-retinol + NAD(+) in the intracellular. retinol:NAD+ oxidoreductase (EC 1.1.1.1, 1.1.1.105), encoded by SMWW4_v1c15410 or SMWW4_v1c21090 or SMWW4_v1c23960.
- H(+) + retinal + NADPH <-> all-trans-retinol + NADP(+) in the intracellular. retinol: NADP+ oxidoreductase (EC 1.1.1.-, 1.1.1.105, 1.1.1.300), encoded by SMWW4_v1c15410 or SMWW4_v1c21090 or SMWW4_v1c23960.